Lipoic acid metabolism in an organism or community that the file does not name
Subsystem of ipbe_liver_stanway2019 (maureencarey/paradigm), a genome-scale metabolic model of an organism or community that the file does not name. It holds 8 reactions and 4 genes.

1. octanoyl-[acp]:protein N6-octanoyltransferase, EC 2.3.1.181
   Octanoyl-[acp] + Apoprotein <-> Acyl-carrier protein + Protein N6-(octanoyl)lysine  (apicoplast)
   Genes: PBANKA_0707000

2. lipoyl-[acp]:protein N6-lipoyltransferase, EC 2.3.1.181
   Lipoyl-[acp] + Apoprotein <-> Acyl-carrier protein + Protein N6-(lipoyl)lysine  (apicoplast)
   Genes: PBANKA_0707000

3. protein N6-(octanoyl)lysine:sulfur sulfurtransferase, EC 2.8.1.8
   2 S-Adenosyl-L-methionine + Protein N6-(octanoyl)lysine + [4Fe-4S] iron-sulfur cluster <-> 2 L-Methionine + 2 5'-Deoxyadenosine + Protein N6-(lipoyl)lysine + [2Fe-2S] iron-sulfur cluster + 2 Fe2+  (apicoplast)
   Genes: PBANKA_1357500

4. octanoyl-[acp]:sulfur sulfurtransferase, EC 2.8.1.8
   2 S-Adenosyl-L-methionine + Octanoyl-[acp] + [4Fe-4S] iron-sulfur cluster <-> 2 L-Methionine + 2 5'-Deoxyadenosine + Lipoyl-[acp] + [2Fe-2S] iron-sulfur cluster + 2 Fe2+  (apicoplast)
   Genes: PBANKA_1357500

5. lipoate-protein ligase, EC 2.7.7.63
   Lipoyl-AMP + Apoprotein <-> AMP + Protein N6-(lipoyl)lysine  (apicoplast)
   Genes: PBANKA_0824500

6. ATP:lipoate adenylyltransferase, EC 2.7.7.63
   ATP + H+ + Lipoate <-> Diphosphate + Lipoyl-AMP  (apicoplast)
   Genes: PBANKA_0824500

7. ATP:lipoate adenylyltransferase, EC 2.7.7.63
   ATP + H+ + Lipoate -> Diphosphate + Lipoyl-AMP  (mitochondria)
   Genes: PBANKA_1413100

8. lipoate-protein ligase, EC 2.7.7.63
   Lipoyl-AMP + Apoprotein -> AMP + Protein N6-(lipoyl)lysine  (mitochondria)
   Genes: PBANKA_1413100

Genes: PBANKA_0707000, PBANKA_1357500, PBANKA_0824500, PBANKA_1413100